Complex alcohol metabolism in Saccharomyces cerevisiae S288C
Subsystem of The Consensus Genome-Scale Metabolic Model of Yeast (hongzhonglu/digital_cell_course), a genome-scale metabolic model of Saccharomyces cerevisiae S288C. It holds 14 reactions and 14 genes.

1. 3-methyl-2-oxobutanoate decarboxylase, EC 4.1.1.-, 4.1.1.1, 4.1.1.43, 4.1.1.74
   3-methyl-2-oxobutanoate + H+ => CO2 + isobutyraldehyde  (cytoplasm)
   Genes: PDC6 or PDC1 or PDC5
   Evidence: PMID 12902239

2. aldehyde dehydrogenase (isobutyl alcohol, NAD), EC 1.1.1.-, 1.1.1.1, 1.1.1.284
   H+ + isobutyraldehyde + NADH => isobutanol + NAD  (cytoplasm)
   Genes: ADH5 or SFA1 or ADH1
   Evidence: PMID 12702265

3. alcohol acetyltransferase (isobutyl alcohol), EC 2.3.1.84
   acetyl-CoA + isobutanol => CoA + isobutyl acetate  (cytoplasm)
   Genes: ATF2 or ATF1
   Evidence: PMID 12957907

4. 3-methyl-2-oxopentanoate decarboxylase, EC 4.1.1.-, 4.1.1.1, 4.1.1.43, 4.1.1.74
   (S)-3-methyl-2-oxopentanoate + H+ => 2-methylbutanal + CO2  (cytoplasm)
   Genes: THI3 or PDC6 or PDC1 or PDC5
   Evidence: PMID 12902239

5. aldehyde dehydrogenase (2-methylbutanol, NAD), EC 1.1.1.-, 1.1.1.1, 1.1.1.284
   2-methylbutanal + H+ + NADH => 2-methylbutanol + NAD  (cytoplasm)
   Genes: ADH5 or SFA1 or ADH1
   Evidence: PMID 12702265

6. alcohol acetyltransferase (2-methylbutanol), EC 2.3.1.84
   2-methylbutanol + acetyl-CoA => 2-methylbutyl acetate + CoA  (cytoplasm)
   Genes: ATF2 or ATF1
   Evidence: PMID 12957907

7. aldehyde dehydrogenase (2-methylbutanol, NADP), EC 1.1.1.-, 1.1.1.2
   2-methylbutanal + H+ + NADPH => 2-methylbutanol + NADP(+)  (cytoplasm)
   Genes: ADH7 or YPR1 or ADH6
   Evidence: PMID 12210903, 12423374

8. alcohol acetyltransferase (ethanol), EC 2.3.1.84
   acetyl-CoA + ethanol => CoA + ethyl acetate  (cytoplasm)
   Genes: ATF2 or ATF1
   Evidence: PMID 12957907

9. alcohol acetyltransferase (phenylethanol alcohol), EC 2.3.1.84
   2-phenylethanol + acetyl-CoA => CoA + phenethyl acetate  (cytoplasm)
   Genes: ATF2 or ATF1
   Evidence: PMID 12957907

10. aldehyde dehydrogenase (2-methylbutanol, NAD), EC 1.1.1.1
   2-methylbutanal + H+ + NADH => 2-methylbutanol + NAD  (mitochondrion)
   Genes: ADH4 or ADH3
   Evidence: PMID 12499363

11. aldehyde dehydrogenase (isoamyl alcohol, NAD), EC 1.1.1.-, 1.1.1.1, 1.1.1.284
   3-methylbutanal + H+ + NADH => isoamylol + NAD  (cytoplasm)
   Genes: ADH5 or SFA1 or ADH1
   Evidence: PMID 12702265
   Note: MetaNetX ID curated (PR #220)

12. alcohol acetyltransferase (isoamyl alcohol), EC 2.3.1.84
   acetyl-CoA + isoamylol => CoA + isoamyl acetate  (cytoplasm)
   Genes: ATF2 or ATF1
   Evidence: PMID 12957907

13. aldehyde dehydrogenase (isoamyl alcohol, NAD), EC 1.1.1.1
   3-methylbutanal + H+ + NADH => isoamylol + NAD  (mitochondrion)
   Genes: ADH4 or ADH3
   Evidence: PMID 12499363
   Note: MetaNetX ID curated (PR #220)

14. aldehyde dehydrogenase (isobutyl alcohol, NAD), EC 1.1.1.1
   H+ + isobutyraldehyde + NADH => isobutanol + NAD  (mitochondrion)
   Genes: ADH4 or ADH3
   Evidence: PMID 12499363

Genes: PDC6, PDC1, PDC5, THI3, ATF2, ATF1, ADH5, SFA1, ADH1, ADH4, ADH3, ADH7, YPR1, ADH6